De Novo Triacylglycerol Biosynthesis TG(21:0/13:0/a-17:0) (SMP0035333, PW036235)

Organism: Homo sapiens
Category: Metabolic

Reactions:
1. NADH + Dihydroxyacetone phosphate + Hydrogen Ion => NAD + Glycerol 3-phosphate; catalyst: Glycerol-3-phosphate dehydrogenase [NAD(+)], cytoplasmic (GPD1)
2. Heneicosanoyl-CoA + Glycerol 3-phosphate => Coenzyme A + LPA(21:0/0:0); catalyst: Glycerol-3-phosphate acyltransferase 1, mitochondrial (GPAM)
3. LPA(21:0/0:0) + Tridecanoyl-CoA => Coenzyme A + PA(21:0/13:0); catalyst: 1-acyl-sn-glycerol-3-phosphate acyltransferase alpha (AGPAT1)
4. Water + PA(21:0/13:0) => Phosphate + DG(21:0/13:0/0:0); catalyst: Phosphatidate phosphatase LPIN1 (LPIN1)
5. Anteisoheptadecanoyl-CoA + DG(21:0/13:0/0:0) => Coenzyme A + TG(21:0/13:0/a-17:0); catalyst: Diacylglycerol O-acyltransferase 1 (DGAT1)

Linked pathways:
Glycolysis via Dihydroxyacetone phosphate

Proteins:
Glycerol-3-phosphate acyltransferase 1, mitochondrial (GPAM, Q9HCL2); Glycerol-3-phosphate dehydrogenase [NAD(+)], cytoplasmic (GPD1, P21695); 1-acyl-sn-glycerol-3-phosphate acyltransferase alpha (AGPAT1, Q99943); Diacylglycerol O-acyltransferase 1 (DGAT1, O75907); Phosphatidate phosphatase LPIN1 (LPIN1, Q14693)

Metabolites:
Anteisoheptadecanoyl-CoA; Coenzyme A; DG(21:0/13:0/0:0); Dihydroxyacetone phosphate; Glycerol 3-phosphate; Heneicosanoyl-CoA; Hydrogen Ion; LPA(21:0/0:0); NAD; NADH; PA(21:0/13:0); Phosphate; TG(21:0/13:0/a-17:0); Tridecanoyl-CoA; Water

Description:
A triglyceride (TG, triacylglycerol, TAG, or triacylglyceride) is an ester derived from glycerol and three fatty acids. Triglycerides are the main constituents of body fat in humans and other animals, as well as vegetable fat. They are also present in the blood to enable the bidirectional transference of adipose fat and blood glucose from the liver, and are a major component of human skin oils. (Wikipedia) De novo biosynthesis of triglycerides is also known as the phosphatidic acid pathway, and it is mainly associated with the liver and adipose tissue. All membrane-localized enzymes are coloured dark green in the image. First, dihydroxyacetone phosphate (or glycerone phosphate) from glycolysis is used by the cytosolic enzyme glycerol-3-phosphate dehydrogenase [NAD(+)] to synthesize sn-glycerol 3-phosphate. Second, the mitochondrial outer membrane enzyme glycerol-3-phosphate acyltransferase esterifies an acyl-group to the sn-1 position of sn-glycerol 3-phosphate to form 1-acyl-sn-glycerol 3-phosphate (lysophosphatidic acid or LPA). The next three steps are localized to the endoplasmic reticulum membrane. The enzyme 1-acyl-sn-glycerol-3-phosphate acyltransferase converts LPA into phosphatidic acid (1,2-diacyl-sn-glycerol 3-phosphate) by esterifying an acyl-group to the sn-2 position of the glycerol backbone. Next, magnesium-dependent phosphatidate phosphatase catalyzes the conversion of phosphatidic acid into diacylglycerol. Last, the enzyme diacylglycerol O-acyltransferase synthesizes triacylglycerol from diacylglycerol and a fatty acyl-CoA.

References:
PMID 18238778, PMID 21873652, PMID 16214399, PMID 8944226, PMID 24549054, PMID 7772607, PMID 14702039, PMID 17974005